Reactions with no subsystem in an organism or community that the file does not name (part 1 of 2)
Subsystem of Sthapylococcus_epidermidis_RP62A_Desdoblada (biogacop/Sepidermidis_Analysis), a genome-scale metabolic model of an organism or community that the file does not name. It holds 683 reactions.

1. ADENOSINETRIPHOSPHATASE-RXN (reac_105)
   ATP + H2O → H+ + Phosphate + ADP  (defaultCompartment)

2. ADENYL-KIN-RXN (reac_109)
   ATP + AMP → 2 ADP  (defaultCompartment)

3. AMP-DEPHOSPHORYLATION-RXN (reac_127)
   H2O + AMP → Adenosine + Phosphate  (defaultCompartment)

4. ADENODEAMIN-RXN (reac_103)
   H2O + Adenosine + H+ → AMMONIUM + Inosine  (defaultCompartment)

5. ADENODEAMIN-RXN_rev (reac_103_rev)
   AMMONIUM + Inosine → H2O + Adenosine + H+  (defaultCompartment)

6. ADENPHOSPHOR-RXN (reac_107)
   Adenosine + Phosphate → Adenine + met_777  (defaultCompartment)

7. ADENPHOSPHOR-RXN_rev (reac_107_rev)
   Adenine + met_777 → Adenosine + Phosphate  (defaultCompartment)

8. ADENPRIBOSYLTRAN-RXN (reac_108)
   PRPP + Adenine → AMP + PPi  (defaultCompartment)

9. DEOXYADENPHOSPHOR-RXN_rev (reac_206_rev)
   Adenine + met_491 → Deoxyadenosine + Phosphate  (defaultCompartment)

10. ADDALT-RXN (reac_102)
   H2O + H+ + Deoxyadenosine → Deoxyinosine + AMMONIUM  (defaultCompartment)

11. ADDALT-RXN_rev (reac_102_rev)
   Deoxyinosine + AMMONIUM → H2O + H+ + Deoxyadenosine  (defaultCompartment)

12. DEOXYADENOSINE-KINASE-RXN (reac_205)
   ATP + Deoxyadenosine → dAMP + H+ + ADP  (defaultCompartment)

13. DEOXYADENOSINE-KINASE-RXN_rev (reac_205_rev)
   dAMP + H+ + ADP → ATP + Deoxyadenosine  (defaultCompartment)

14. DEOXYADENPHOSPHOR-RXN (reac_206)
   Deoxyadenosine + Phosphate → Adenine + met_491  (defaultCompartment)

15. D-PPENTOMUT-RXN (reac_193)
   met_491 → met_492  (defaultCompartment)

16. D-PPENTOMUT-RXN_rev (reac_193_rev)
   met_492 → met_491  (defaultCompartment)

17. DEOXYGUANPHOSPHOR-RXN_rev (reac_209_rev)
   Guanine + met_491 → Deoxyguanosine + Phosphate  (defaultCompartment)

18. DEOXYGUANOSINE-KINASE-RXN (reac_208)
   ATP + Deoxyguanosine → dGMP + H+ + ADP  (defaultCompartment)

19. DEOXYGUANOSINE-KINASE-RXN_rev (reac_208_rev)
   dGMP + H+ + ADP → ATP + Deoxyguanosine  (defaultCompartment)

20. DEOXYGUANPHOSPHOR-RXN (reac_209)
   Deoxyguanosine + Phosphate → Guanine + met_491  (defaultCompartment)

21. GUANINE-DEAMINASE-RXN (reac_325)
   Guanine + H2O + H+ → XAN + AMMONIUM  (defaultCompartment)

22. GUANINE-DEAMINASE-RXN_rev (reac_325_rev)
   XAN + AMMONIUM → Guanine + H2O + H+  (defaultCompartment)

23. GUANPRIBOSYLTRAN-RXN (reac_326)
   Guanine + PRPP → GMP + PPi  (defaultCompartment)

24. GMP-REDUCT-RXN (reac_316)
   NADPH + GMP + 2 H+ → NADP + IMP + AMMONIUM  (defaultCompartment)

25. ADENYLOSUCCINATE-SYNTHASE-RXN (reac_110)
   IMP + met_631 + GTP → GDP + 2 H+ + Phosphate + Adenylosuccinate  (defaultCompartment)

26. AMPSYN-RXN (reac_128)
   Adenylosuccinate → Fumarate + AMP  (defaultCompartment)

27. FUMHYDR-RXN_rev (reac_258_rev)
   Fumarate + H2O → L-Malate  (defaultCompartment)

28. 1.1.1.39-RXN (reac_3)
   L-Malate + NAD → met_137 + Pyruvate + NADH  (defaultCompartment)

29. 1.2.3.3-RXN (reac_8)
   met_721 + Pyruvate + H+ + Phosphate → met_137 + met_595 + met_89  (defaultCompartment)

30. 2-OXOBUTYRATE-SYNTHASE-RXN (reac_22)
   met_137 + met_759 + H+ + 2 met_784 → 2 met_725 + met_153 + met_20  (defaultCompartment)

31. 1.1.1.34-RXN (reac_2)
   2 NADP + MEVALONATE + met_153 → 2 NADPH + 2 H+ + met_32  (defaultCompartment)

32. 1.1.1.34-RXN_rev (reac_2_rev)
   2 NADPH + 2 H+ + met_32 → 2 NADP + MEVALONATE + met_153  (defaultCompartment)

33. HYDROXYMETHYLGLUTARYL-COA-REDUCTASE-RXN (reac_351)
   MEVALONATE + met_153 + 2 NAD → 2 H+ + met_32 + 2 NADH  (defaultCompartment)

34. HYDROXYMETHYLGLUTARYL-COA-LYASE-RXN (reac_350)
   met_32 → met_85 + met_38  (defaultCompartment)

35. RXNI-2 (reac_895)
   met_38 + met_810 → Succinate + met_83  (defaultCompartment)

36. O-SUCCHOMOSERLYASE-RXN_rev (reac_431_rev)
   Succinate + met_635 + H+ → L-Cysteine + met_705  (defaultCompartment)

37. ACSERLY-RXN_rev (reac_100_rev)
   L-Cysteine + H+ + Acetate → O-Acetyl-L-serine + H2S  (defaultCompartment)

38. ACSERLY-RXN (reac_100)
   O-Acetyl-L-serine + H2S → L-Cysteine + H+ + Acetate  (defaultCompartment)

39. ACETATE--COA-LIGASE-ADP-FORMING-RXN (reac_82)
   ATP + met_153 + Acetate → met_85 + Phosphate + ADP  (defaultCompartment)

40. 2-ISOPROPYLMALATESYN-RXN (reac_18)
   met_85 + H2O + met_15 → met_28 + met_153 + H+  (defaultCompartment)

41. 1.2.1.25-RXN (reac_6)
   met_153 + met_15 + NAD → met_137 + NADH + met_615  (defaultCompartment)

42. AIRCARBOXY-RXN (reac_116)
   met_137 + met_71 → 2 H+ + met_742  (defaultCompartment)

43. SAICARSYN-RXN (reac_899)
   ATP + met_742 + met_631 → met_729 + H+ + Phosphate + ADP  (defaultCompartment)

44. AICARSYN-RXN (reac_114)
   met_729 → AICAR + Fumarate  (defaultCompartment)

45. AICARTRANSFORM-RXN (reac_115)
   AICAR + met_3 → met_743 + Tetrahydrofolate  (defaultCompartment)

46. FORMATETHFLIG-RXN (reac_250)
   ATP + Formate + Tetrahydrofolate → met_3 + Phosphate + ADP  (defaultCompartment)

47. FORMYLTHFDEFORMYL-RXN (reac_254)
   H2O + met_3 → Formate + Tetrahydrofolate + H+  (defaultCompartment)

48. FORMATE_bp_tx
   Formate + H+ →  (defaultCompartment)

49. GARTRANSFORMYL2-RXN (reac_262)
   met_70 + ATP + Formate → H+ + Phosphate + ADP + met_69  (defaultCompartment)

50. FGAMSYN-RXN (reac_248)
   ATP + L-Glutamine + H2O + met_69 → met_72 + H+ + L-Glutamate + Phosphate + ADP  (defaultCompartment)

51. ACETYLORNTRANSAM-RXN (reac_96)
   L-Glutamate + met_352 → met_683 + met_16  (defaultCompartment)

52. 2-KETOGLUTARATE bp tx (reac_19)
   2 H+ + met_16 →  (defaultCompartment)

53. 2-OXOGLUTARATE-SYNTHASE-RXN (reac_23)
   2 met_725 + met_153 + met_16 → met_137 + H+ + 2 met_784 + met_810  (defaultCompartment)

54. CARBAMATE-KINASE-RXN (reac_166)
   met_137 + ATP + AMMONIUM → met_135 + 2 H+ + ADP  (defaultCompartment)

55. ASPCARBTRANS-RXN (reac_144)
   met_135 + met_631 → met_136 + H+ + Phosphate  (defaultCompartment)

56. DIHYDROOROT-RXN (reac_226)
   met_136 + H+ → H2O + met_504  (defaultCompartment)

57. OROTATE-REDUCTASE-NADH-RXN (reac_442)
   met_504 + NAD → H+ + NADH + Orotate  (defaultCompartment)

58. OROPRIBTRANS-RXN (reac_441)
   PRPP + Orotate → met_716 + PPi  (defaultCompartment)

59. OROTPDECARB-RXN (reac_443)
   H+ + met_716 → met_137 + UMP  (defaultCompartment)

60. RXN-12002 (reac_598)
   UMP + ATP → UDP + ADP  (defaultCompartment)

61. RXN-14025 (reac_657)
   UMP + H2O → Uridine + Phosphate  (defaultCompartment)

62. CYTIDEAM2-RXN_rev (reac_186_rev)
   Uridine + AMMONIUM → H2O + H+ + Cytidine  (defaultCompartment)

63. CYTIDEAM2-RXN (reac_186)
   H2O + H+ + Cytidine → Uridine + AMMONIUM  (defaultCompartment)

64. URIDINEKIN-RXN (reac_969)
   ATP + Uridine → UMP + H+ + ADP  (defaultCompartment)

65. URIDINEKIN-RXN_rev (reac_969_rev)
   UMP + H+ + ADP → ATP + Uridine  (defaultCompartment)

66. URKI-RXN (reac_970)
   Uridine + GTP → UMP + GDP + H+  (defaultCompartment)

67. URPHOS-RXN (reac_975)
   Uridine + Phosphate → Uracil + met_777  (defaultCompartment)

68. URA-PHOSPH-RXN_rev (reac_965_rev)
   Uracil + met_491 → Deoxyuridine + Phosphate  (defaultCompartment)

69. CYTIDEAM-RXN_rev (reac_185_rev)
   Deoxyuridine + AMMONIUM → H2O + Deoxycytidine + H+  (defaultCompartment)

70. CYTIDEAM-RXN (reac_185)
   H2O + Deoxycytidine + H+ → Deoxyuridine + AMMONIUM  (defaultCompartment)

71. DURIDKI-RXN (reac_239)
   ATP + Deoxyuridine → H+ + ADP + dUMP  (defaultCompartment)

72. DURIDKI-RXN_rev (reac_239_rev)
   H+ + ADP + dUMP → ATP + Deoxyuridine  (defaultCompartment)

73. URA-PHOSPH-RXN (reac_965)
   Deoxyuridine + Phosphate → Uracil + met_491  (defaultCompartment)

74. URACIL-PRIBOSYLTRANS-RXN (reac_966)
   PRPP + Uracil → UMP + PPi  (defaultCompartment)

75. URPHOS-RXN_rev (reac_975_rev)
   Uracil + met_777 → Uridine + Phosphate  (defaultCompartment)

76. DEOXYINOPHOSPHOR-RXN_rev (reac_210_rev)
   met_491 + HYXN → Deoxyinosine + Phosphate  (defaultCompartment)

77. DEOXYINOPHOSPHOR-RXN (reac_210)
   Deoxyinosine + Phosphate → met_491 + HYXN  (defaultCompartment)

78. HYPOXANPRIBOSYLTRAN-RXN (reac_354)
   PRPP + HYXN → IMP + PPi  (defaultCompartment)

79. IMP-DEHYDROG-RXN (reac_360)
   IMP + H2O + NAD → met_859 + H+ + NADH  (defaultCompartment)

80. GMP-SYN-GLUT-RXN (reac_317)
   ATP + L-Glutamine + H2O + met_859 → GMP + AMP + 2 H+ + L-Glutamate + PPi  (defaultCompartment)

81. ALANINE-AMINOTRANSFERASE-RXN_rev (reac_119_rev)
   Pyruvate + L-Glutamate → met_628 + met_16  (defaultCompartment)

82. 2.5.1.64-RXN (reac_30)
   Isochorismate + H+ + met_16 → met_137 + met_427  (defaultCompartment)

83. ISOCITDEH-RXN_rev (reac_367_rev)
   met_137 + NADPH + met_16 → NADP + met_826  (defaultCompartment)

84. ISOCITDEH-RXN (reac_367)
   NADP + met_826 → met_137 + NADPH + met_16  (defaultCompartment)

85. 2OXOGLUTARATEDEH-RXN (reac_45)
   met_153 + met_16 + NAD → met_137 + NADH + met_810  (defaultCompartment)

86. PIA3_synth
   PIA1 + met_810 → met_153 + PIA3  (defaultCompartment)

87. 2KETO-3METHYLVALERATE-RXN (reac_43)
   met_14 + met_153 + NAD → met_137 + met_19 + NADH  (defaultCompartment)

88. 2-METHYLACYL-COA-DEHYDROGENASE-RXN (reac_20)
   MENAQUINONE + met_19 → met_170 + met_773  (defaultCompartment)

89. TIGLYLCOA-HYDROXY-RXN (reac_943)
   H2O + met_170 → met_17  (defaultCompartment)

90. 1.1.1.178-RXN (reac_0)
   met_17 + NAD → H+ + NADH + met_18  (defaultCompartment)

91. METHYLACETOACETYLCOATHIOL-RXN (reac_396)
   met_153 + met_18 → met_85 + met_759  (defaultCompartment)

92. 2.3.1.157-RXN (reac_27)
   met_85 + met_563 → met_153 + H+ + met_680  (defaultCompartment)

93. ACETALD-DEHYDROG-RXN (reac_81)
   Acetaldehyde + met_153 + NAD → met_85 + H+ + NADH  (defaultCompartment)

94. ACETALD-DEHYDROG-RXN_rev (reac_81_rev)
   met_85 + H+ + NADH → Acetaldehyde + met_153 + NAD  (defaultCompartment)

95. ALCOHOL-DEHYDROG-RXN_i (reac_122_i)
   Acetaldehyde + H+ + NADH → NAD + Ethanol  (defaultCompartment)

96. RXN66-1 (reac_885)
   met_595 + Ethanol → 2 H2O + Acetaldehyde  (defaultCompartment)

97. DEOXYRIBOSE-P-ALD-RXN_rev (reac_211_rev)
   Glyceraldehyde3-phosphate + Acetaldehyde → met_492  (defaultCompartment)

98. DEOXYRIBOSE-P-ALD-RXN (reac_211)
   met_492 → Glyceraldehyde3-phosphate + Acetaldehyde  (defaultCompartment)

99. RXN0-3962 (reac_845)
   NADP + H2O + Acetaldehyde → NADPH + 2 H+ + Acetate  (defaultCompartment)

100. ACETATE--COA-LIGASE-RXN (reac_83)
   ATP + met_153 + Acetate → met_85 + AMP + PPi  (defaultCompartment)

101. ACETATE--COA-LIGASE-ADP-FORMING-RXN_rev (reac_82_rev)
   met_85 + Phosphate + ADP → ATP + met_153 + Acetate  (defaultCompartment)

102. ACETATEKIN-RXN (reac_84)
   ATP + Acetate → met_89 + ADP  (defaultCompartment)

103. ACETATEKIN-RXN_rev (reac_84_rev)
   met_89 + ADP → ATP + Acetate  (defaultCompartment)

104. ACET_bp_tx
   H+ + Acetate →  (defaultCompartment)

105. R11-RXN (reac_515)
   Acetate + met_126 → Butyrate + met_85  (defaultCompartment)

106. 2.8.3.9-RXN (reac_41)
   Butyrate + met_83 → met_38 + met_126  (defaultCompartment)

107. BUTANAL-DEHYDROGENASE-RXN-(NAD)_rev (reac_159_rev)
   H+ + NADH + met_126 → met_153 + Butanal + NAD  (defaultCompartment)

108. BUTANAL-DEHYDROGENASE-RXN-(NAD) (reac_159)
   met_153 + Butanal + NAD → H+ + NADH + met_126  (defaultCompartment)

109. BUTANAL-DEHYDROGENASE-RXN-(NADP)_rev (reac_160_rev)
   NADPH + H+ + met_126 → NADP + met_153 + Butanal  (defaultCompartment)

110. BUTANAL-DEHYDROGENASE-RXN-(NADP) (reac_160)
   NADP + met_153 + Butanal → NADPH + H+ + met_126  (defaultCompartment)

111. PHOSPHATE-BUTYRYLTRANSFERASE-RXN (reac_469)
   Phosphate + met_126 → met_127 + met_153  (defaultCompartment)

112. BUTYRATE-KINASE-RXN (reac_163)
   met_127 + ADP → Butyrate + ATP  (defaultCompartment)

113. BUTYRIC_ACID_bp_tx
   Butyrate + H+ →  (defaultCompartment)

114. R11-RXN_rev (reac_515_rev)
   Butyrate + met_85 → Acetate + met_126  (defaultCompartment)

115. RXN-17600_rev (reac_739_rev)
   met_635 + H+ + Acetate → O-Acetyl-L-serine + met_590  (defaultCompartment)

116. RXN-17600 (reac_739)
   O-Acetyl-L-serine + met_590 → met_635 + H+ + Acetate  (defaultCompartment)

117. CYSTATHIONINE-BETA-LYASE-RXN (reac_181)
   met_635 + H2O → Pyruvate + met_590 + AMMONIUM  (defaultCompartment)

118. ACETOLACTSYN-RXN (reac_88)
   2 Pyruvate + H+ → met_137 + met_6  (defaultCompartment)

119. ACETOLACTREDUCTOISOM-RXN_rev (reac_87_rev)
   NADPH + H+ + met_6 → NADP + met_242  (defaultCompartment)

120. ACETOLACTREDUCTOISOM-RXN (reac_87)
   NADP + met_242 → NADPH + H+ + met_6  (defaultCompartment)

121. RXN-6081 (reac_769)
   MENAQUINONE + H+ + met_6 → met_137 + DTYL + met_773  (defaultCompartment)

122. RXN-11032 (reac_566)
   DTYL + H+ + NADH → NAD + ACTN  (defaultCompartment)

123. RR-BUTANEDIOL-DEHYDROGENASE-RXN_i (reac_535_i)
   H+ + NADH + ACTN → BDOH + NAD  (defaultCompartment)

124. RXN-9718 (reac_831)
   met_153 + NAD + ACTN → met_85 + Acetaldehyde + H+ + NADH  (defaultCompartment)

125. RXN66-3 (reac_886)
   H2O + Acetaldehyde + NAD → 2 H+ + Acetate + NADH  (defaultCompartment)

126. THREONINE-ALDOLASE-RXN_rev (reac_936_rev)
   Glycine + Acetaldehyde → L-Threonine  (defaultCompartment)

127. RXN-15122 (reac_725)
   L-Threonine → met_282 + H2O + H+  (defaultCompartment)

128. RXN-15121 (reac_724)
   met_282 → met_310  (defaultCompartment)

129. RXN-15123 (reac_726)
   H2O + met_310 + H+ → met_20 + AMMONIUM  (defaultCompartment)

130. ACETOOHBUTSYN-RXN (reac_90)
   Pyruvate + H+ + met_20 → met_137 + met_5  (defaultCompartment)

131. ACETOOHBUTREDUCTOISOM-RXN (reac_89)
   NADPH + H+ + met_5 → NADP + met_0  (defaultCompartment)

132. DIHYDROXYMETVALDEHYDRAT-RXN (reac_228)
   met_0 → met_14 + H2O  (defaultCompartment)

133. BRANCHED-CHAINAMINOTRANSFERILEU-RXN_i (reac_156_i)
   met_14 + L-Glutamate → L-Isoleucine + met_16  (defaultCompartment)

134. ALANINE-AMINOTRANSFERASE-RXN (reac_119)
   met_628 + met_16 → Pyruvate + L-Glutamate  (defaultCompartment)

135. ASPAMINOTRANS-RXN_rev (reac_140_rev)
   L-Glutamate + Oxaloacetate → met_16 + met_631  (defaultCompartment)

136. ASPAMINOTRANS-RXN (reac_140)
   met_16 + met_631 → L-Glutamate + Oxaloacetate  (defaultCompartment)

137. BRANCHED-CHAINAMINOTRANSFERLEU-RXN_i (reac_157_i)
   met_26 + L-Glutamate → met_16 + L-Leucine  (defaultCompartment)

138. BRANCHED-CHAINAMINOTRANSFERVAL-RXN (reac_158)
   L-Valine + met_16 → L-Glutamate + met_15  (defaultCompartment)

139. BRANCHED-CHAINAMINOTRANSFERVAL-RXN_rev (reac_158_rev)
   L-Glutamate + met_15 → L-Valine + met_16  (defaultCompartment)

140. VALINE-PYRUVATE-AMINOTRANSFER-RXN (reac_977)
   Pyruvate + L-Valine → met_628 + met_15  (defaultCompartment)

141. 3-CH3-2-OXOBUTANOATE-OH-CH3-XFER-RXN (reac_48)
   H2O + met_672 + met_15 → met_12 + Tetrahydrofolate  (defaultCompartment)

142. GART-RXN_rev (reac_261_rev)
   Tetrahydrofolate + H+ + met_69 → met_70 + met_3  (defaultCompartment)

143. GART-RXN (reac_261)
   met_70 + met_3 → Tetrahydrofolate + H+ + met_69  (defaultCompartment)

144. GLYOHMETRANS-RXN (reac_310)
   Tetrahydrofolate + L-Serine → Glycine + H2O + met_672  (defaultCompartment)

145. 1.4.3.19-RXN (reac_9)
   met_721 + Glycine + H2O → met_595 + Glyoxalate + AMMONIUM  (defaultCompartment)

146. MALYL-COA-LYASE-RXN_rev (reac_392_rev)
   met_85 + Glyoxalate → met_326  (defaultCompartment)

147. MALATE--COA-LIGASE-RXN_rev (reac_389_rev)
   met_326 + Phosphate + ADP → L-Malate + ATP + met_153  (defaultCompartment)

148. FUMHYDR-RXN (reac_258)
   L-Malate → Fumarate + H2O  (defaultCompartment)

149. RXN-14971_rev (reac_711_rev)
   Fumarate + met_773 → Succinate + MENAQUINONE  (defaultCompartment)

150. DLACTDEHYDROGFAD-RXN (reac_232)
   met_474 + MENAQUINONE → Pyruvate + met_773  (defaultCompartment)

151. D-ALANINE-AMINOTRANSFERASE-RXN_rev (reac_191_rev)
   Pyruvate + met_469 → met_465 + met_16  (defaultCompartment)

152. D-ALANINE-AMINOTRANSFERASE-RXN (reac_191)
   met_465 + met_16 → Pyruvate + met_469  (defaultCompartment)

153. DIHYDRODIPICSYN-RXN (reac_222)
   Pyruvate + met_632 → met_274 + H2O + H+  (defaultCompartment)

154. RXN-14014 (reac_656)
   NADPH + met_274 + H+ → NADP + H2O + met_489  (defaultCompartment)

155. TETHYDPICSUCC-RXN (reac_929)
   H2O + met_489 + met_810 → met_686 + met_153  (defaultCompartment)

156. ACETYL-COA-ACETYLTRANSFER-RXN_rev (reac_91_rev)
   met_153 + met_83 → 2 met_85  (defaultCompartment)

157. ACETYL-COA-ACETYLTRANSFER-RXN (reac_91)
   2 met_85 → met_153 + met_83  (defaultCompartment)

158. MALATE--COA-LIGASE-RXN (reac_389)
   L-Malate + ATP + met_153 → met_326 + Phosphate + ADP  (defaultCompartment)

159. MALYL-COA-LYASE-RXN (reac_392)
   met_326 → met_85 + Glyoxalate  (defaultCompartment)

160. SERINE--GLYOXYLATE-AMINOTRANSFERASE-RXN (reac_900)
   L-Serine + Glyoxalate → Glycine + met_712  (defaultCompartment)

161. GLYCINE--TRNA-LIGASE-RXN (reac_307)
   Glycine + ATP + met_569 → AMP + met_460 + PPi  (defaultCompartment)

162. RXN-11295 (reac_571)
   met_460 + met_212 → met_204 + H+ + met_569  (defaultCompartment)

163. RXN-11296 (reac_572)
   met_204 + 2 met_460 → 2 H+ + met_205 + 2 met_569  (defaultCompartment)

164. RXN-11297 (reac_573)
   2 met_460 + met_205 → met_211 + 2 H+ + 2 met_569  (defaultCompartment)

165. RXN-11291 (reac_570)
   2 met_211 → met_207 + met_846 + H+  (defaultCompartment)

166. RXN-11065 (reac_567)
   2 met_207 + 3 H2O → 4 met_465 + met_846 + H+ + met_202  (defaultCompartment)

167. ALARACECAT-RXN_rev (reac_121_rev)
   met_465 → met_628  (defaultCompartment)

168. ALANINE-DEHYDROGENASE-RXN (reac_120)
   met_628 + H2O + NAD → Pyruvate + H+ + NADH + AMMONIUM  (defaultCompartment)

169. DLACTDEHYDROGNAD-RXN_rev (reac_233_rev)
   Pyruvate + H+ + NADH → met_474 + NAD  (defaultCompartment)

170. D-LACTATE bp tx (reac_192)
   met_474 + H+ →  (defaultCompartment)

171. DLACTDEHYDROGNAD-RXN (reac_233)
   met_474 + NAD → Pyruvate + H+ + NADH  (defaultCompartment)

172. L-LACTATE-DEHYDROGENASE-RXN_rev (reac_376_rev)
   Pyruvate + H+ + NADH → met_639 + NAD  (defaultCompartment)

173. L-LACTATE-DEHYDROGENASE-RXN (reac_376)
   met_639 + NAD → Pyruvate + H+ + NADH  (defaultCompartment)

174. PEPSYNTH-RXN (reac_455)
   Pyruvate + ATP + H2O → AMP + 2 H+ + Phosphate + met_739  (defaultCompartment)

175. 2.5.1.19-RXN (reac_29)
   met_800 + met_739 → met_31 + Phosphate  (defaultCompartment)

176. CHORISMATE-SYNTHASE-RXN (reac_174)
   met_31 → Chorismate + Phosphate  (defaultCompartment)

177. ANTHRANSYN-RXN (reac_130)
   Chorismate + L-Glutamine → Pyruvate + Anthranilate + H+ + L-Glutamate  (defaultCompartment)

178. PRTRANS-RXN_i (reac_496_i)
   PRPP + Anthranilate → PPi + met_677  (defaultCompartment)

179. PRAISOM-RXN (reac_481)
   met_677 → met_139  (defaultCompartment)

180. IGPSYN-RXN (reac_355)
   H+ + met_139 → met_137 + H2O + met_608  (defaultCompartment)

181. RXN0-2381 (reac_840)
   met_608 → Glyceraldehyde3-phosphate + indol  (defaultCompartment)

182. 1TRANSKETO-RXN (reac_16)
   Glyceraldehyde3-phosphate + met_478 → met_778 + met_861  (defaultCompartment)

183. 1TRANSKETO-RXN_rev (reac_16_rev)
   met_778 + met_861 → Glyceraldehyde3-phosphate + met_478  (defaultCompartment)

184. 2TRANSKETO-RXN_rev (reac_47_rev)
   Glyceraldehyde3-phosphate + met_546 → met_861 + met_530  (defaultCompartment)

185. 2TRANSKETO-RXN (reac_47)
   met_861 + met_530 → Glyceraldehyde3-phosphate + met_546  (defaultCompartment)

186. F16ALDOLASE-RXN_rev (reac_244_rev)
   Glyceraldehyde3-phosphate + met_517 → met_545  (defaultCompartment)

187. 6PFRUCTPHOS-RXN_rev (reac_78_rev)
   met_545 + H+ + ADP → ATP + met_546  (defaultCompartment)

188. 6PFRUCTPHOS-RXN (reac_78)
   ATP + met_546 → met_545 + H+ + ADP  (defaultCompartment)

189. F16ALDOLASE-RXN (reac_244)
   met_545 → Glyceraldehyde3-phosphate + met_517  (defaultCompartment)

190. GAPOXNPHOSPHN-RXN (reac_260)
   Glyceraldehyde3-phosphate + NAD + Phosphate → 1,3-Bisphospho-D-glycerate + H+ + NADH  (defaultCompartment)

191. BISPHOSPHOGLYCERATE-MUTASE-RXN (reac_154)
   1,3-Bisphospho-D-glycerate → met_24 + H+  (defaultCompartment)

192. BISPHOSPHOGLYCERATE-PHOSPHATASE-RXN (reac_155)
   met_24 + H2O → 3-Phosphoglycerate + Phosphate  (defaultCompartment)

193. 3PGAREARR-RXN_rev (reac_61_rev)
   3-Phosphoglycerate → met_21  (defaultCompartment)

194. 2PGADEHYDRAT-RXN (reac_46)
   met_21 → H2O + met_739  (defaultCompartment)

195. 2.7.1.121-RXN (reac_32)
   Glycerone + met_739 → Pyruvate + met_517  (defaultCompartment)

196. PYRUFLAVREDUCT-RXN (reac_504)
   Pyruvate + 2 met_725 + met_153 → met_137 + met_85 + H+ + 2 met_784  (defaultCompartment)

197. RXN-5061 (reac_762)
   met_672 + 2 H+ + 2 met_784 → met_65 + 2 met_725  (defaultCompartment)

198. HOMOCYSMETB12-RXN (reac_344)
   met_65 + met_590 → L-Methionine + Tetrahydrofolate  (defaultCompartment)

199. S-ADENMETSYN-RXN (reac_898)
   L-Methionine + ATP + H2O → met_789 + Phosphate + PPi  (defaultCompartment)

200. ADOMET-DMK-METHYLTRANSFER-RXN (reac_112)
   met_789 + met_197 → met_94 + H+ + met_773  (defaultCompartment)

201. BUTYRYL-COA-DEHYDROGENASE-RXN (reac_165)
   met_453 + met_773 → MENAQUINONE + met_126  (defaultCompartment)

202. L-LACTDEHYDROGFMN-RXN (reac_378)
   MENAQUINONE + met_639 → Pyruvate + met_773  (defaultCompartment)

203. PYRUVATE-CARBOXYLASE-RXN (reac_505)
   Pyruvate + ATP + H2CO3 → H+ + Phosphate + ADP + Oxaloacetate  (defaultCompartment)

204. CITSYN-RXN (reac_176)
   met_85 + H2O + Oxaloacetate → Citrate + met_153 + H+  (defaultCompartment)

205. ACONITATEDEHYDR-RXN (reac_98)
   Citrate → H2O + met_149  (defaultCompartment)

206. ACONITATEHYDR-RXN (reac_99)
   H2O + met_149 → met_826  (defaultCompartment)

207. RXN-9951 (reac_835)
   NADP + met_826 → NADPH + met_718 + H+  (defaultCompartment)

208. RXN-8642 (reac_800)
   met_718 + H+ → met_137 + met_16  (defaultCompartment)

209. GABATRANSAM-RXN (reac_259)
   met_45 + met_16 → met_811 + L-Glutamate  (defaultCompartment)

210. GLUTAMATE-DEHYDROGENASE-RXN (reac_288)
   H2O + L-Glutamate + NAD → H+ + met_16 + NADH + AMMONIUM  (defaultCompartment)

211. GLUTAMATE-DEHYDROGENASE-RXN_rev (reac_288_rev)
   H+ + met_16 + NADH + AMMONIUM → H2O + L-Glutamate + NAD  (defaultCompartment)

212. GLUTAMATE-N-ACETYLTRANSFERASE-RXN (reac_289)
   met_683 + L-Glutamate → met_88 + met_640  (defaultCompartment)

213. ARG_ORN_antip_AA_mm_tx
   met_640 → L-Arginine  (defaultCompartment)

214. ARGININE-DEIMINASE-RXN (reac_132)
   L-Arginine + H2O → met_634 + AMMONIUM  (defaultCompartment)

215. ARGININE-DEIMINASE-RXN_rev (reac_132_rev)
   met_634 + AMMONIUM → L-Arginine + H2O  (defaultCompartment)

216. ARG_ORN_antip_AA_mm_tx_rev
   L-Arginine → met_640  (defaultCompartment)

217. ORNCARBAMTRANSFER-RXN (reac_437)
   met_135 + met_640 → met_634 + H+ + Phosphate  (defaultCompartment)

218. ARGSUCCINSYN-RXN (reac_134)
   ATP + met_634 + met_631 → AMP + H+ + met_630 + PPi  (defaultCompartment)

219. ARGSUCCINLYA-RXN (reac_133)
   met_630 → L-Arginine + Fumarate  (defaultCompartment)

220. NITRIC-OXIDE-SYNTHASE-RXN (reac_429)
   4 met_721 + 3 NADPH + 2 L-Arginine + H+ → 3 NADP + 2 met_702 + 2 met_634 + 4 H2O  (defaultCompartment)

221. ORNCARBAMTRANSFER-RXN_rev (reac_437_rev)
   met_634 + H+ + Phosphate → met_135 + met_640  (defaultCompartment)

222. CARBAMATE-KINASE-RXN_rev (reac_166_rev)
   met_135 + 2 H+ + ADP → met_137 + ATP + AMMONIUM  (defaultCompartment)

223. ORNITHINE-CYCLODEAMINASE-RXN (reac_438)
   met_640 → L-Proline + AMMONIUM  (defaultCompartment)

224. RXN0-7008 (reac_870)
   MENAQUINONE + L-Proline → met_636 + H+ + met_773  (defaultCompartment)

225. PYRROLINECARBDEHYDROG-RXN (reac_501)
   2 H2O + met_636 + NAD → H+ + L-Glutamate + NADH  (defaultCompartment)

226. GLUTAMINESYN-RXN (reac_294)
   ATP + L-Glutamate + AMMONIUM → L-Glutamine + H+ + Phosphate + ADP  (defaultCompartment)

227. 6.3.5.6-RXN (reac_77)
   ATP + L-Glutamine + H2O + met_646 → H+ + L-Glutamate + Phosphate + ADP + met_459  (defaultCompartment)

228. GLUTDECARBOX-RXN (reac_298)
   H+ + L-Glutamate → met_137 + met_45  (defaultCompartment)

229. GLUTDEHYD-RXN (reac_299)
   NADP + H2O + L-Glutamate → NADPH + H+ + met_16 + AMMONIUM  (defaultCompartment)

230. GLUTAMATE-SYNTHASE-NADH-RXN (reac_290)
   L-Glutamine + H+ + met_16 + NADH → 2 L-Glutamate + NAD  (defaultCompartment)

231. GLUTRACE-RXN (reac_300)
   L-Glutamate → met_469  (defaultCompartment)

232. GLUTRACE-RXN_rev (reac_300_rev)
   met_469 → L-Glutamate  (defaultCompartment)

233. HISTAMINOTRANS-RXN (reac_335)
   met_603 + L-Glutamate → met_638 + met_16  (defaultCompartment)

234. GLUTAMATESYN-RXN (reac_291)
   NADPH + L-Glutamine + H+ + met_16 → NADP + 2 L-Glutamate  (defaultCompartment)

235. L-GLN-FRUCT-6-P-AMINOTRANS-RXN_rev (reac_374_rev)
   met_471 + L-Glutamate → L-Glutamine + met_546  (defaultCompartment)

236. CARBPSYN-RXN (reac_168)
   2 ATP + L-Glutamine + H2O + H2CO3 → met_135 + 2 H+ + L-Glutamate + Phosphate + 2 ADP  (defaultCompartment)

237. N-ACETYLTRANSFER-RXN (reac_408)
   met_85 + L-Glutamate → met_153 + H+ + met_88  (defaultCompartment)

238. O-SUCCINYLBENZOATE-COA-LIG-RXN (reac_432)
   ATP + met_706 + met_153 → met_382 + AMP + PPi  (defaultCompartment)

239. NAPHTHOATE-SYN-RXN (reac_423)
   met_382 + H+ → met_428 + H2O  (defaultCompartment)

240. RXN-9311 (reac_825)
   met_428 + H2O → met_153 + H+ + DIHYDROXYNAPHTHOATE  (defaultCompartment)

241. DMK-RXN (reac_234)
   H+ + DIHYDROXYNAPHTHOATE + met_708 → met_137 + met_197 + PPi  (defaultCompartment)

242. PHOSACETYLTRANS-RXN_rev (reac_464_rev)
   met_89 + met_153 → met_85 + Phosphate  (defaultCompartment)

243. HOMOSERINE-O-ACETYLTRANSFERASE-RXN (reac_347)
   met_85 + met_591 → met_377 + met_153  (defaultCompartment)

244. PYRUVDEH-RXN (reac_507)
   Pyruvate + met_153 + NAD → met_137 + met_85 + NADH  (defaultCompartment)

245. HYDROXYMETHYLGLUTARYL-COA-SYNTHASE-RXN (reac_352)
   met_85 + H2O + met_83 → met_153 + H+ + met_32  (defaultCompartment)

246. PYRUVFORMLY-RXN (reac_508)
   Pyruvate + met_153 → met_85 + Formate  (defaultCompartment)

247. PHOSACETYLTRANS-RXN (reac_464)
   met_85 + Phosphate → met_89 + met_153  (defaultCompartment)

248. RXN-11213 (reac_568)
   H2O + met_153 + met_144 + NAD → H2CO3 + met_759 + H+ + NADH  (defaultCompartment)

249. PEPCARBOX-RXN (reac_452)
   H2CO3 + met_739 → Phosphate + Oxaloacetate  (defaultCompartment)

250. MALATE-DEH-RXN_rev (reac_390_rev)
   H+ + NADH + Oxaloacetate → L-Malate + NAD  (defaultCompartment)

251. MALATE-DEH-RXN (reac_390)
   L-Malate + NAD → H+ + NADH + Oxaloacetate  (defaultCompartment)

252. PEPCARBOXYKIN-RXN (reac_453)
   ATP + Oxaloacetate → met_137 + ADP + met_739  (defaultCompartment)

253. 2.7.3.9-RXN (reac_34)
   met_599 + met_739 → Pyruvate + met_600  (defaultCompartment)

254. PYRUVATEORTHOPHOSPHATE-DIKINASE-RXN (reac_506)
   Pyruvate + ATP + Phosphate → AMP + H+ + PPi + met_739  (defaultCompartment)

255. 2PGADEHYDRAT-RXN_rev (reac_46_rev)
   H2O + met_739 → met_21  (defaultCompartment)

256. 3PGAREARR-RXN (reac_61)
   met_21 → 3-Phosphoglycerate  (defaultCompartment)

257. PGLYCDEHYDROG-RXN (reac_457)
   3-Phosphoglycerate + NAD → met_41 + H+ + NADH  (defaultCompartment)

258. PSERTRANSAM-RXN_i (reac_497_i)
   met_41 + L-Glutamate → met_42 + met_16  (defaultCompartment)

259. GLUTDEHYD-RXN_rev (reac_299_rev)
   NADPH + H+ + met_16 + AMMONIUM → NADP + H2O + L-Glutamate  (defaultCompartment)

260. ORNITHINE-GLU-AMINOTRANSFORASE-RXN_rev (reac_439_rev)
   met_637 + L-Glutamate → met_16 + met_640  (defaultCompartment)

261. ORNITHINE-GLU-AMINOTRANSFORASE-RXN (reac_439)
   met_16 + met_640 → met_637 + L-Glutamate  (defaultCompartment)

262. PHEAMINOTRANS-RXN (reac_460)
   met_737 + L-Glutamate → L-Phenylalanine + met_16  (defaultCompartment)

263. PHEAMINOTRANS-RXN_rev (reac_460_rev)
   L-Phenylalanine + met_16 → met_737 + L-Glutamate  (defaultCompartment)

264. RXN-10814_rev (reac_555_rev)
   met_737 + L-Glutamate → L-Phenylalanine + met_16  (defaultCompartment)

265. RXN-10814 (reac_555)
   L-Phenylalanine + met_16 → met_737 + L-Glutamate  (defaultCompartment)

266. RXN-12878 (reac_639)
   H2O + 2 met_725 + L-Glutamate → 2 H+ + met_16 + 2 met_784 + AMMONIUM  (defaultCompartment)

267. RXN-13697 (reac_654)
   met_16 + met_631 → L-Glutamate + Oxaloacetate  (defaultCompartment)

268. RXN-13697_rev (reac_654_rev)
   L-Glutamate + Oxaloacetate → met_16 + met_631  (defaultCompartment)

269. RXN-7774 (reac_785)
   H+ + met_16 → met_137 + met_811  (defaultCompartment)

270. 4-HYDROXYBUTYRATE-DEHYDROGENASE-RXN_i (reac_62_i)
   met_811 + H+ + NADH → NAD + met_50  (defaultCompartment)

271. RXN-8889 (reac_815)
   met_85 + met_50 → met_51 + Acetate  (defaultCompartment)

272. RXN-8890 (reac_816)
   met_51 → met_453 + H2O  (defaultCompartment)

273. RXN-11667_rev (reac_590_rev)
   met_453 + H2O → met_786  (defaultCompartment)

274. RXN-11662 (reac_589)
   met_786 + NAD → H+ + NADH + met_83  (defaultCompartment)

275. RXN-11662_rev (reac_589_rev)
   H+ + NADH + met_83 → met_786 + NAD  (defaultCompartment)

276. RXN-11667 (reac_590)
   met_786 → met_453 + H2O  (defaultCompartment)

277. RXN-5901 (reac_767)
   NADPH + H+ + met_83 → NADP + met_373  (defaultCompartment)

278. 3-HYDROXBUTYRYL-COA-DEHYDRATASE-RXN (reac_51)
   met_373 → met_453 + H2O  (defaultCompartment)

279. SUCCINATE-SEMIALDEHYDE-DEHYDROGENASE-RXN (reac_913)
   H2O + met_811 + NAD → Succinate + 2 H+ + NADH  (defaultCompartment)

280. RXN-14971 (reac_711)
   Succinate + MENAQUINONE → Fumarate + met_773  (defaultCompartment)

281. RXN-9929 (reac_833)
   Fumarate + met_504 → Succinate + Orotate  (defaultCompartment)

282. OROTATE-REDUCTASE-NADH-RXN_rev (reac_442_rev)
   H+ + NADH + Orotate → met_504 + NAD  (defaultCompartment)

283. RXN0-6491 (reac_867)
   MENAQUINONE + met_504 → met_773 + Orotate  (defaultCompartment)

284. RXN-14107 (reac_667)
   2 met_461 + met_773 → MENAQUINONE + 2 met_462  (defaultCompartment)

285. MEPROPCOA-FAD-RXN (reac_394)
   MENAQUINONE + met_615 → met_668 + met_773  (defaultCompartment)

286. METHYLACYLYLCOA-HYDROXY-RXN (reac_397)
   met_668 + H2O → met_198  (defaultCompartment)

287. 3-HYDROXYISOBUTYRYL-COA-HYDROLASE-RXN (reac_53)
   met_198 + H2O → met_153 + H+ + met_199  (defaultCompartment)

288. RXN-15045_i (reac_721_i)
   met_623 + met_153 → met_573 + met_714  (defaultCompartment)

289. 2.7.7.39-RXN (reac_38)
   met_573 + CTP + H+ → met_369 + PPi  (defaultCompartment)

290. RXN-18006 (reac_740)
   met_369 + met_365 → H+ + CMP + met_315  (defaultCompartment)

291. RXN-18007 (reac_741)
   met_315 + met_173 → met_316 + H+ + CMP  (defaultCompartment)

292. RXN-18008 (reac_742)
   met_316 + met_173 → met_317 + H+ + CMP  (defaultCompartment)

293. 2.4.1.53-RXN (reac_28)
   met_317 + met_843 → UDP + H+ + met_324  (defaultCompartment)

294. RXN-18020 (reac_745)
   met_843 + met_324 → UDP + H+ + met_319  (defaultCompartment)

295. TRANS-RXN-314 (reac_944)
   ATP + H2O + met_319 → H+ + Phosphate + ADP + met_320  (defaultCompartment)

296. 6.1.1.13-RXN (reac_74)
   met_2 + met_320 → met_624 + met_318  (defaultCompartment)

297. RXN-18027 (reac_746)
   met_211 + H2O + met_318 → met_846 + met_423 + met_780 + 2 H+  (defaultCompartment)

298. GLCNACPTRANS-RXN (reac_270)
   met_843 + met_423 → UMP + met_86  (defaultCompartment)

299. TEICHOICSYN2-RXN (reac_927)
   met_86 + met_841 → UDP + H+ + met_87  (defaultCompartment)

300. TEICHOICSYN3-RXN (reac_928)
   met_369 + met_87 → met_365 + H+ + CMP  (defaultCompartment)

301. RXN-18036 (reac_748)
   met_843 + met_423 → met_321 + UDP  (defaultCompartment)

302. RXN-18038 (reac_750)
   met_584 + met_321 → met_582 + met_423 + H+  (defaultCompartment)

303. RXN-8975 (reac_818)
   met_423 + C3 → UMP + C4  (defaultCompartment)

304. RXN-8976 (reac_819)
   met_843 + C4 → met_395 + UDP + H+  (defaultCompartment)

305. RXN-11339 (reac_577)
   met_395 + AMMONIUM → H2O + met_212  (defaultCompartment)

306. RXN-18039 (reac_751)
   met_582 + met_2 → met_836 + met_624  (defaultCompartment)

307. CARDIOLIPSYN-RXN (reac_169)
   2 met_624 → CARDIOLIPIN + Glycerol  (defaultCompartment)

308. GLYCDEH-RXN (reac_303)
   Glycerol + NAD → Glycerone + H+ + NADH  (defaultCompartment)

309. GLYCDEH-RXN_rev (reac_303_rev)
   Glycerone + H+ + NADH → Glycerol + NAD  (defaultCompartment)

310. GLYCEROL-KIN-RXN (reac_305)
   ATP + Glycerol → met_573 + H+ + ADP  (defaultCompartment)

311. PHOSPHAGLYPSYN-RXN (reac_468)
   met_573 + CDP-DAG → met_625 + H+ + CMP  (defaultCompartment)

312. PGPPHOSPHA-RXN (reac_458)
   H2O + met_625 → Phosphate + met_624  (defaultCompartment)

313. RXN-18013 (reac_743)
   met_466 + met_624 → met_2 + met_480  (defaultCompartment)

314. RXN-18014 (reac_744)
   ATP + met_465 + met_480 → AMP + met_466 + PPi  (defaultCompartment)

315. RXN-18035 (reac_747)
   met_624 + met_862 → met_583 + 1,2-Diacyl-sn-glycerol  (defaultCompartment)

316. DIACYLGLYKIN-RXN (reac_218)
   ATP + 1,2-Diacyl-sn-glycerol → met_642 + H+ + ADP  (defaultCompartment)

317. CDPDIGLYSYN-RXN (reac_171)
   met_642 + CTP + H+ → PPi + CDP-DAG  (defaultCompartment)

318. DIACYLGLYKIN-RXN_rev (reac_218_rev)
   met_642 + H+ + ADP → ATP + 1,2-Diacyl-sn-glycerol  (defaultCompartment)

319. RXN-16648 (reac_738)
   1,2-Diacyl-sn-glycerol + met_225 → met_473 + UDP + H+  (defaultCompartment)

320. RXN-15117 (reac_723)
   met_473 + met_225 → UDP + H+ + met_862  (defaultCompartment)

321. RXN-18037 (reac_749)
   met_583 + met_624 → met_584 + 1,2-Diacyl-sn-glycerol  (defaultCompartment)

322. RXN-15740 (reac_736)
   met_573 + MENAQUINONE → met_517 + met_773  (defaultCompartment)

323. 1.1.1.8-RXN (reac_4)
   met_517 + H+ + NADH → met_573 + NAD  (defaultCompartment)

324. GLYC3PDEHYDROGBIOSYN-RXN-(NADP) (reac_302)
   NADPH + met_517 + H+ → met_573 + NADP  (defaultCompartment)

325. GLYCERONE-KINASE-RXN_rev (reac_306_rev)
   met_517 + H+ + ADP → ATP + Glycerone  (defaultCompartment)

326. GLYCERONE-KINASE-RXN (reac_306)
   ATP + Glycerone → met_517 + H+ + ADP  (defaultCompartment)

327. PA_synth_NADPH
   2 Palmitate + NADPH + met_517 → NADP + met_642  (defaultCompartment)

328. QUINOLINATE-SYNTHA-RXN (reac_512)
   met_517 + Iminoaspartate → 2 H2O + Phosphate + Quinolinate  (defaultCompartment)

329. QUINOPRIBOTRANS-RXN (reac_513)
   PRPP + 2 H+ + Quinolinate → met_137 + Nicotinate ribonucleotide + PPi  (defaultCompartment)

330. NICONUCADENYLYLTRAN-RXN (reac_425)
   ATP + Nicotinate ribonucleotide + H+ → PPi + met_487  (defaultCompartment)